One subsystem of output_orthofinder_from_UTI89 (PaulineGHG/aucomana), a genome-scale metabolic model of an organism or community that the file does not name: 5 reactions and 7 genes.

1. carbamoyl-phosphate synthase
   2 ATP + hydrogencarbonate + L-glutamine + H2O -> L-glutamate + carbamoyl phosphate + 2 ADP + phosphate + 2 H+  (cytosol)
   Genes: (ECIAI1_0034) or (ECIAI1_0033)

2. of aspartatetranscarbamylase, catalytic subunit and aspartate-carbamoyltransferase
   L-aspartate + carbamoyl phosphate <-> H+ + phosphate + N-carbamoyl-L-aspartate  (cytosol)
   Genes: (ECIAI1_4477) or (ECIAI1_0034) or (ECIAI1_4476)

3. dihydroorotase
   (S)-dihydroorotate + H2O <-> H+ + N-carbamoyl-L-aspartate  (cytosol)
   Genes: ECIAI1_1097

4. orotate phosphoribosyltransferase
   orotidine 5'-phosphate + diphosphate <-> 5-phospho-α-D-ribose 1-diphosphate + orotate  (cytosol)
   Genes: ECIAI1_3813

5. orotidine-5'-phosphate decarboxylase
   H+ + orotidine 5'-phosphate -> CO2 + UMP  (cytosol)
   Genes: ECIAI1_1304

Genes: ECIAI1_4477, ECIAI1_0034, ECIAI1_4476, ECIAI1_0033, ECIAI1_1097, ECIAI1_3813, ECIAI1_1304

Subsystem: UMP biosynthesis I